One subsystem of 1898206.0 (lanl/friendlyNets), a genome-scale metabolic model of Spirochaetaceae bacterium: 67 reactions and 70 genes.
The model file names no subsystems; reactions are grouped by the subsystem or pathway that their identifiers have in BiGG, VMH, KEGG or MetaCyc, so a group may be only a fragment of its pathway.

1. XTP pyrophosphohydrolase, EC 3.6.1.-, 3.6.1.19, 3.6.1.66
   XTP + H2O → XMP + PPi + 2 H+  (cytosol)
   Genes: UCF95806.1

2. Xanthosine-5'-phosphate:L-glutamine amido-ligase (AMP-forming), EC 6.3.5.2
   H2O + ATP + L-Glutamine + XMP → PPi + AMP + L-Glutamate + 3 H+ + GMP  (cytosol)
   Genes: UCF97140.1 or UCF97140.1

3. Guanosine 5'-monophosphate phosphohydrolase, EC 3.1.3.5
   GMP + H2O → Guanosine + Phosphate  (cytosol)
   Genes: UCF97711.1

4. guanosine:phosphate alpha-D-ribosyltransferase, EC 2.4.2.1, 2.4.2.15
   Phosphate + Guanosine ⇌ Guanine + Ribose 1-phosphate  (cytosol)
   Genes: UCF97161.1 or UCG00102.1 or UCF99494.1

5. GMP:diphosphate 5-phospho-alpha-D-ribosyltransferase, EC 2.4.2.22, 2.4.2.7, 2.4.2.8
   PRPP + Guanine → PPi + H+ + GMP  (cytosol)
   Genes: UCF98597.1

6. ATP:GMP phosphotransferase, EC 2.7.4.8
   ATP + H+ + GMP → ADP + GDP  (cytosol)

7. Deoxyguanosine:orthophosphate ribosyltransferase, EC 2.4.2.1, 2.4.2.4
   Phosphate + Deoxyguanosine ⇌ Guanine + deoxyribose-1-phosphate  (cytosol)
   Genes: UCF97161.1 or UCG00102.1 or UCF99494.1

8. Guanine aminohydrolase, EC 3.5.4.3
   H2O + H+ + Guanine → NH3 + XAN  (cytosol)
   Genes: UCF98490.1

9. hypoxanthine:NAD+ oxidoreductase, EC 1.17.1.4
   H2O + NAD + HYXN ⇌ XAN + NADH + H+  (cytosol)
   Genes: UCF97981.1 or UCF97984.1 or UCF98489.1 or UCF96111.1 or UCF98806.1 or UCF97982.1 or UCF96110.1 or UCF96858.1 or UCF98488.1 or UCF98805.1 or UCF96021.1 or UCF97986.1 or UCF98804.1 or UCF97985.1 or UCF96110.1

10. xanthine:NAD+ oxidoreductase, EC 1.1.1.204, 1.17.1.4
   H2O + NAD + XAN → Urate + NADH + H+  (cytosol)
   Genes: (UCF97981.1 or UCF97984.1 or UCF98489.1 or UCF96111.1 or UCF98806.1) and (UCF97982.1 or UCF96110.1 or UCF96858.1 or UCF98488.1 or UCF98805.1 or UCF96021.1 or UCF97986.1) and (UCF98804.1 or UCF97985.1 or UCF96110.1)

11. Xanthosine ribohydrolase, EC 3.2.2.1, 3.2.2.8
   Xanthosine + H2O ⇌ D-Ribose + XAN  (cytosol)
   Genes: UCF99585.1 or UCF97487.1

12. Adenosine ribohydrolase, EC 3.2.2.1, 3.2.2.7, 3.2.2.8
   Adenosine + H2O ⇌ D-Ribose + Adenine  (cytosol)
   Genes: UCF99580.1

13. Inosine ribohydrolase, EC 3.2.2.1, 3.2.2.2, 3.2.2.8
   H2O + Inosine ⇌ D-Ribose + HYXN  (cytosol)
   Genes: UCF99580.1 or UCF99585.1 or UCF97487.1

14. Guanosine ribohydrolase, EC 3.2.2.1, 3.2.2.8
   H2O + Guanosine ⇌ D-Ribose + Guanine  (cytosol)
   Genes: UCF99585.1 or UCF97487.1

15. IMP:diphosphate phospho-D-ribosyltransferase, EC 2.4.2.8
   PRPP + HYXN → IMP + PPi + H+  (cytosol)
   Genes: UCF98597.1

16. IMP:L-aspartate ligase (GDP-forming), EC 6.3.4.4
   GTP + L-Aspartate + IMP → Phosphate + GDP + 2 H+ + Adenylosuccinate  (cytosol)
   Genes: UCF97139.1

17. N6-(1,2-dicarboxyethyl)AMP AMP-lyase (fumarate-forming), EC 4.3.2.2
   Adenylosuccinate ⇌ AMP + Fumarate  (cytosol)
   Genes: UCF98686.1 or UCF98686.1

18. 1-(5'-Phosphoribosyl)-5-amino-4-(N-succinocarboxamide)-imidazole AMP-lyase, EC 4.3.2.2
   SAICAR ⇌ H+ + Fumarate + AICAR  (cytosol)
   Genes: UCF98686.1

19. 1-(5'-Phosphoribosyl)-5-amino-4-imidazolecarboxamide:pyrophosphate phosphoribosyltransferase, EC 2.4.2.7
   AICAR + PPi + H+ ⇌ 5-Amino-4-imidazolecarboxyamide + PRPP  (cytosol)
   Genes: UCF96524.1

20. AMP:diphosphate phospho-D-ribosyltransferase, EC 2.4.2.7, 2.4.2.8
   PRPP + Adenine → PPi + AMP + H+  (cytosol)
   Genes: UCF96524.1

21. 5-phosphoribosylamine:diphosphate phospho-alpha-D-ribosyltransferase (glutamate-amidating), EC 2.4.2.14
   H2O + L-Glutamine + PRPP → 5-Phosphoribosylamine + PPi + L-Glutamate + H+  (cytosol)
   Genes: UCF98687.1

22. 5-Phospho-D-ribosylamine:glycine ligase (ADP-forming), EC 6.3.4.13
   ATP + Glycine + 5-Phosphoribosylamine → GAR + ADP + Phosphate + H+  (cytosol)
   Genes: UCF98683.1

23. 10-Formyltetrahydrofolate:5'-phosphoribosyl-5-amino-4-imidazolecarboxamide formyltransferase, EC 2.1.2.3
   10-Formyltetrahydrofolate + AICAR ⇌ Tetrahydrofolate + FAICAR  (cytosol)
   Genes: UCF99336.1

24. IMP 1,2-hydrolase (decyclizing), EC 2.1.2.3, 3.5.4.10
   H2O + IMP ⇌ FAICAR  (cytosol)
   Genes: UCF99335.1

25. Inosine 5'-monophosphate phosphohydrolase, EC 3.1.3.5, 3.1.3.99
   H2O + IMP → Phosphate + Inosine  (cytosol)
   Genes: UCF97711.1

26. inosine:phosphate alpha-D-ribosyltransferase, EC 2.4.2.1, 2.4.2.15
   Phosphate + Inosine ⇌ Ribose 1-phosphate + HYXN  (cytosol)
   Genes: UCF97161.1 or UCG00102.1 or UCF99494.1

27. Deoxyinosine:orthophosphate ribosyltransferase, EC 2.4.2.1, 2.4.2.4
   Deoxyinosine + Phosphate ⇌ HYXN + deoxyribose-1-phosphate  (cytosol)
   Genes: UCF97161.1 or UCG00102.1 or UCF99494.1

28. Deoxyadenosine:orthophosphate ribosyltransferase, EC 2.4.2.1
   Phosphate + Deoxyadenosine ⇌ Adenine + deoxyribose-1-phosphate  (cytosol)
   Genes: UCF97161.1 or UCG00102.1 or UCF99494.1

29. Adenosine:phosphate alpha-D-ribosyltransferase, EC 2.4.2.1
   Phosphate + Adenosine ⇌ Adenine + Ribose 1-phosphate  (cytosol)
   Genes: UCF97161.1 or UCG00102.1 or UCF99494.1

30. Xanthosine:orthophosphate ribosyltransferase, EC 2.4.2.-, 2.4.2.1
   Phosphate + Xanthosine ⇌ XAN + Ribose 1-phosphate  (cytosol)
   Genes: UCF97161.1 or UCG00102.1 or UCF99494.1

31. IMP:NAD+ oxidoreductase, EC 1.1.1.205
   H2O + NAD + IMP ⇌ NADH + H+ + XMP  (cytosol)
   Genes: UCF98017.1

32. Xanthosine 5'-phosphate phosphohydrolase, EC 3.1.3.5
   H2O + XMP → Phosphate + Xanthosine  (cytosol)
   Genes: UCF97711.1

33. guanosine-3',5'-bis(diphosphate) 3'-diphosphohydrolase, EC 3.1.7.2
   Guanosine 3',5'-bis(diphosphate) + H2O → GDP + PPi  (cytosol)
   Genes: UCF99907.1 or UCG00103.1

34. ATP:AMP phosphotransferase, EC 2.7.4.3
   ATP + AMP + H+ ⇌ 2 ADP  (cytosol)
   Genes: UCF97967.1

35. 2'-Deoxyguanosine 5'-triphosphate:oxydized-thioredoxin 2'-oxidoreductase, EC 1.17.4.2
   GTP + trdrd → H2O + dGTP + trdox  (cytosol)
   Genes: UCF99207.1 or UCF97081.1

36. dGTP:pyruvate 2-O-phosphotransferase, EC 2.7.1.40
   dGTP + Pyruvate ⇌ dGDP + Phosphoenolpyruvate + H+  (cytosol)
   Genes: UCG00007.1

37. dATP:pyruvate 2-O-phosphotransferase, EC 2.7.1.40
   Pyruvate + dATP ⇌ Phosphoenolpyruvate + H+ + dADP  (cytosol)
   Genes: UCG00007.1

38. ATP:dAMP phosphotransferase, EC 2.7.4.11, 2.7.4.3
   ATP + H+ + dAMP ⇌ ADP + dADP  (cytosol)
   Genes: UCF97967.1

39. ATP:dADP phosphotransferase, EC 2.7.4.6
   ATP + dADP ⇌ ADP + dATP  (cytosol)
   Genes: UCF99004.1

40. ATP:dGDP phosphotransferase, EC 2.7.4.6
   ATP + dGDP ⇌ ADP + dGTP  (cytosol)
   Genes: UCF99004.1

41. (S)-Ureidoglycolate:NADP+ oxidoreductase, EC 1.1.1.154
   Ureidoglycolate + NADP ⇌ Oxalurate + NADPH + H+  (cytosol)
   Genes: UCF98222.1

42. (S)-Ureidoglycolate:NAD+ oxidoreductase, EC 1.1.1.154, 1.1.1.350
   NAD + Ureidoglycolate ⇌ NADH + H+ + Oxalurate  (cytosol)
   Genes: UCF98222.1

43. ATP:GDP phosphotransferase, EC 2.7.4.6
   ATP + GDP ⇌ ADP + GTP  (cytosol)
   Genes: UCF99004.1

44. Adenosine 5'-monophosphate phosphohydrolase, EC 3.1.3.5
   H2O + AMP → Phosphate + Adenosine  (cytosol)
   Genes: UCF97711.1

45. Adenosine aminohydrolase, EC 3.5.4.4
   H2O + H+ + Adenosine → NH3 + Inosine  (cytosol)
   Genes: UCF98590.1 or UCF97341.1 or UCF99188.1

46. 1-(5-Phosphoribosyl)-5-amino-4-carboxyimidazole:L-aspartate ligase (ADP-forming), EC 6.3.2.6
   5'-Phosphoribosyl-4-carboxy-5-aminoimidazole + ATP + L-Aspartate → SAICAR + ADP + Phosphate + H+  (cytosol)
   Genes: UCF98685.1

47. GDP phosphohydrolase, EC 3.6.1.42, 3.6.1.5, 3.6.1.6
   H2O + GDP → Phosphate + 2 H+ + GMP  (cytosol)
   Genes: UCF96527.1

48. ATP:IDP phosphotransferase, EC 2.7.4.6
   ATP + IDP ⇌ ADP + ITP  (cytosol)
   Genes: UCF99004.1

49. Inosine 5'-triphosphate pyrophosphohydrolase, EC 3.6.1.-, 3.6.1.19, 3.6.1.8
   ITP + H2O → PPi + 2 H+ + IMP  (cytosol)
   Genes: UCF95806.1

50. ADPribose ribophosphohydrolase, EC 3.6.1.-, 3.6.1.13, 3.6.1.21
   ADPribose + H2O → AMP + 2 H+ + ribose-5-phosphate  (cytosol)
   Genes: UCF99619.1

51. GTP:pyruvate 2-O-phosphotransferase, EC 2.7.1.40
   Pyruvate + GTP → GDP + Phosphoenolpyruvate + H+  (cytosol)
   Genes: UCG00007.1

52. ATP:GTP 3'-diphosphotransferase, EC 2.7.6.5
   ATP + GTP → Guanosine 5'-triphosphate,3'-diphosphate + AMP + 2 H+  (cytosol)
   Genes: UCF99907.1

53. ATP diphosphate-lyase (cyclizing; 3',5'-cyclic-AMP-forming), EC 4.6.1.1
   ATP → cAMP + PPi + H+  (cytosol)
   Genes: UCF98557.1 or UCF98844.1 or UCF99314.1 or UCF97759.1 or UCF96956.1 or UCF99327.1 or UCF98560.1 or UCF98566.1 or UCF96047.1 or UCF98906.1 or UCF98881.1 or UCF97357.1 or UCF99569.1 or UCF97809.1 or UCF96407.1

54. GTP phosphohydrolase (vesicle-releasing), EC 3.6.1.15, 3.6.1.5, 3.6.5.1
   H2O + GTP → Phosphate + GDP + H+  (cytosol)
   Genes: UCG00142.1 or UCF99369.1

55. 5'-Phosphoribosylformylglycinamide:L-glutamine amido-ligase (ADP-forming), EC 6.3.5.3
   N-Formyl-GAR + H2O + ATP + L-Glutamine → ADP + Phosphate + L-Glutamate + H+ + 5'-Phosphoribosylformylglycinamidine  (cytosol)
   Genes: UCF98680.1 and UCF98681.1 and UCF98680.1

56. 2-(Formamido)-N1-(5-phosphoribosyl)acetamidine cyclo-ligase (ADP-forming), EC 6.3.3.1
   5'-Phosphoribosylformylglycinamidine + ATP → AIR + ADP + Phosphate + H+  (cytosol)
   Genes: UCF98679.1

57. 2'-Deoxyguanosine 5'-diphosphate:oxidized-thioredoxin 2'-oxidoreductase, EC 1.17.4.1
   GDP + trdrd → H2O + dGDP + trdox  (cytosol)
   Genes: UCF99867.1

58. ATP:carbamate phosphotransferase, EC 2.7.2.2
   ATP + CO2 + NH3 ⇌ ADP + 2 H+ + Carbamoylphosphate  (cytosol)
   Genes: UCF97971.1

59. ATP:dIDP phosphotransferase, EC 2.7.4.6
   dIDP + ATP ⇌ ADP + dITP  (cytosol)
   Genes: UCF99004.1

60. 2'-Deoxyinosine-5'-triphosphate pyrophosphohydrolase, EC 3.6.1.-, 3.6.1.19
   dITP + H2O → dIMP + PPi + 2 H+  (cytosol)
   Genes: UCF95806.1

61. 2'-Deoxyadenosine 5'-triphosphate:oxydized-thioredoxin 2'-oxidoreductase, EC 1.17.4.2
   ATP + trdrd → H2O + dATP + trdox  (cytosol)
   Genes: UCF99207.1 or UCF97081.1

62. rxn04457
   5-Hydroxy-2-oxo-4-ureido-2,5-dihydro-1H-imidazole-5-carboxylate → (R)-Allantoin + CO2  (cytosol)

63. 2'-Deoxyguanosine 5'-monophosphate phosphohydrolase, EC 3.1.3.5
   dGMP + H2O → Deoxyguanosine + Phosphate  (cytosol)
   Genes: UCF97711.1

64. ATP:deoxyguanosine 5'-phosphotransferase, EC 2.7.1.113
   ATP + Deoxyguanosine → ADP + H+ + dGMP  (cytosol)
   Genes: UCF97576.1 and UCF97576.1

65. ATP:deoxyadenosine 5'-phosphotransferase, EC 2.7.1.76
   Deoxyadenosine + ATP → dAMP + ADP + H+  (cytosol)
   Genes: UCF97576.1 and UCF97576.1

66. 2'-Deoxyadenosine 5'-monophosphate phosphohydrolase, EC 3.1.3.5
   H2O + dAMP → Phosphate + Deoxyadenosine  (cytosol)
   Genes: UCF97711.1

67. Deoxyadenosine aminohydrolase, EC 3.5.4.4
   H2O + H+ + Deoxyadenosine → NH3 + Deoxyinosine  (cytosol)
   Genes: UCF98590.1 or UCF97341.1 or UCF99188.1

Subsystem: Purine metabolism